Cecum.out.p_ctg.gfa.seq.fa.len.circular.fa.009 (ParkinsonLab/ChickenGIT_modeling): Reactions with no subsystem (part 1 of 2)
Organism: an organism or community that the file does not name
313 reactions and 11 genes.

- H+ [extracellular space] + Guanosine [extracellular space] <=> H+ [cytosol] + Guanosine [cytosol]. Guanosine ion-coupled transport, encoded by Cecum_out_p_ctg_gfa_seq_fa_len_circular__1594838_1596493.
- H+ [extracellular space] + Guanosine [periplasm] <=> H+ [cytosol] + Guanosine [cytosol]. transport of guanosine [extraorganism-cytosol](secondary symport), encoded by Cecum_out_p_ctg_gfa_seq_fa_len_circular__1594838_1596493.
- H+ [extracellular space] + Inosine [extracellular space] <=> H+ [cytosol] + Inosine [cytosol]. INSt2r, encoded by Cecum_out_p_ctg_gfa_seq_fa_len_circular__1594838_1596493.
- H+ [extracellular space] + Inosine [periplasm] <=> H+ [cytosol] + Inosine [cytosol]. transport of inosine [extraorganism-cytosol](secondary symport), encoded by Cecum_out_p_ctg_gfa_seq_fa_len_circular__1594838_1596493.
- H+ [extracellular space] + Adenosine [extracellular space] <=> H+ [cytosol] + Adenosine [cytosol]. ADNt2r, encoded by Cecum_out_p_ctg_gfa_seq_fa_len_circular__1594838_1596493.
- H+ [extracellular space] + Adenosine [periplasm] <=> H+ [cytosol] + Adenosine [cytosol]. transport of adenosine [extraorganism-cytosol](secondary symport), encoded by Cecum_out_p_ctg_gfa_seq_fa_len_circular__1594838_1596493.
- H2O + S-Adenosyl-homocysteine <=> Adenosine + Homocysteine in the cytosol. S-Adenosyl-L-homocysteine hydrolase (EC 3.3.1.1), no gene assigned.
- H2O + Homocysteine => H+ + NH3 + 2-Oxobutyrate + H2S in the cytosol. L-homocysteine hydrogen-sulfide-lyase (deaminating; 2-oxobutanoate-forming) (EC 4.4.1.2), no gene assigned.
- H+ [cytosol] + H2S [cytosol] <=> H+ [extracellular space] + H2S [extracellular space]. h2s transport (periplasm), no gene assigned.
- H2O + H+ + Adenosine => NH3 + Inosine in the cytosol. Adenosine aminohydrolase (EC 3.5.4.4), no gene assigned.
- H2O [cytosol] + ATP [cytosol] + Fe2+ [extracellular space] => Phosphate [cytosol] + H+ [cytosol] + ADP [cytosol] + Fe2+ [cytosol]. iron (II) transport via ABC system, encoded by Cecum_out_p_ctg_gfa_seq_fa_len_circular__1594631_1596487 or Cecum_out_p_ctg_gfa_seq_fa_len_circular__569385_567922 or Cecum_out_p_ctg_gfa_seq_fa_len_circular__592798_590621.
- 36.5027 H2O + 41.3099 ATP + 0.131708 L-Methionine + 0.0051655 S-Adenosyl-L-methionine + 0.0051655 NAD + 0.0051655 CoA + 0.302882 L-Glutamine + 0.302882 L-Glutamate + 0.0051655 NADP + 0.0434227 UTP + 0.065235 GTP + 0.37563 L-Lysine + 0.172124 L-Aspartate + 0.172124 L-Asparagine + 0.0401912 CTP + 0.475006 Glycine + 0.0660919 L-Cysteine + 0.0051655 Tetrahydrofolate + 0.0051655 10-Formyltetrahydrofolate + 0.0142772 dATP + 0.0950963 L-Histidine + 0.216819 L-Threonine + 0.0277901 dGTP + 0.310489 L-Alanine + 0.00189232 Bactoprenyl diphosphate + 0.00729445 Mn2+ + 0.00729445 Zn2+ + 0.00729445 Co2+ + 0.00729445 fe3 + 0.0051655 ACP + 0.00729445 Ca2+ + 0.00729445 Cu2+ + 0.00729445 Fe2+ + 0.128855 L-Tyrosine + 0.224427 L-Arginine + 0.313818 L-Isoleucine + 0.403208 L-Leucine + 0.204457 L-Phenylalanine + 0.186864 L-Proline + 0.25153 L-Serine + 0.063239 L-Tryptophan + 0.357086 L-Valine + 0.00729445 K+ + 0.00729445 Mg + 0.0277901 dCTP + 0.0142772 TTP + 0.00729445 Sulfate + 0.00729445 Cl- + 0.0051655 GSH + 0.0051655 FAD + 0.0051655 TPP + 0.0051655 Putrescine + 0.0051655 Spermidine + 0.0051655 5-Methyltetrahydrofolate + 0.0051655 Pyridoxal phosphate + 0.0051655 Riboflavin + 0.0051655 Heme + 0.0051655 Calomide + 0.0051655 Siroheme + 0.00868943 Phosphatidylglycerol dioctadecanoyl + 0.00868943 Stearoylcardiolipin (B. subtilis) + 0.00868943 Diisoheptadecanoylphosphatidylglycerol + 0.00868943 Isoheptadecanoylcardiolipin (B. subtilis) + 0.00868943 Dianteisoheptadecanoylphosphatidylglycerol + 0.00868943 Anteisoheptadecanoylcardiolipin (B. subtilis) + 0.00868943 phosphatidylethanolamine dioctadecanoyl + 0.00868943 Dianteisoheptadecanoylphosphatidylethanolamine + 0.00868943 Diisoheptadecanoylphosphatidylethanolamine + 0.00189232 tcam + 0.00189232 Peptidoglycan polymer (n subunits) + 0.00189232 glycerol teichoic acid (n=45), linked, unsubstituted + 0.00189232 glycerol teichoic acid (n=45), linked, D-ala substituted + 0.00189232 glycerol teichoic acid (n=45), linked, glucose substituted + 0.00189232 Stearoyllipoteichoic acid (n=24), linked, unsubstituted + 0.00189232 Isoheptadecanoyllipoteichoic acid (n=24), linked, unsubstituted + 0.00189232 Anteisoheptadecanoyllipoteichoic acid (n=24), linked, unsubstituted + 0.00189232 Stearoyllipoteichoic acid (n=24), linked, glucose substituted + 0.00189232 Isoheptadecanoyllipoteichoic acid (n=24), linked, glucose substituted + 0.00189232 Anteisoheptadecanoyllipoteichoic acid (n=24), linked, glucose substituted + 0.00189232 Stearoyllipoteichoic acid (n=24), linked, N-acetyl-D-glucosamine + 0.00189232 Isoheptadecanoyllipoteichoic acid (n=24), linked, N-acetyl-D-glucosamine + 0.00189232 Anteisoheptadecanoyllipoteichoic acid (n=24), linked, N-acetyl-D-glucosamine + 0.00189232 Stearoyllipoteichoic acid (n=24), linked, D-alanine substituted + 0.00189232 Isoheptadecanoyllipoteichoic acid (n=24), linked, D-alanine substituted + 0.00189232 Anteisoheptadecanoyllipoteichoic acid (n=24), linked, D-alanine substituted => 0.285899 PPi + 41.2497 Phosphate + 41.257 H+ + 41.257 ADP + 0.0051655 apo-ACP + 0.0051655 Dimethylbenzimidazole + 0.0051655 Cobinamide + 0.00756929 Peptidoglycan polymer (n-1 subunits) + Biomass in the cytosol. Bacterial Gram-positive biomass reaction, no gene assigned.
- Dimethylbenzimidazole + Nicotinate ribonucleotide <=> H+ + Niacin + alpha-Ribazole 5'-phosphate in the cytosol. Nicotinate-nucleotide:dimethylbenzimidazole phospho-D-ribosyltransferase (EC 2.4.2.21), no gene assigned.
- Niacin + PRPP => PPi + Nicotinate ribonucleotide in the cytosol. Nicotinate D-ribonucleotide:diphosphate phosphoribosyltransferase (EC 2.4.2.11), no gene assigned.
- ATP + Nicotinate ribonucleotide <=> PPi + Deamido-NAD in the cytosol. ATP:nicotinamide-nucleotide adenylyltransferase (EC 2.7.7.18), no gene assigned.
- ATP + NH3 + Deamido-NAD => PPi + 2 H+ + AMP + NAD in the cytosol. deamido-NAD+:ammonia ligase (AMP-forming) (EC 6.3.1.5), no gene assigned.
- H2O + alpha-Ribazole 5'-phosphate => Phosphate + alpha-Ribazole in the cytosol. alpha-ribazole 5-phosphate phosphatase (EC 3.1.3.73), no gene assigned.
- alpha-Ribazole + Adenosylcobinamide-GDP <=> H+ + Calomide + GMP in the cytosol. Adenosylcobalamin 5'-phosphate synthase (EC 2.7.8.26), no gene assigned.
- H+ + ATP + GMP <=> ADP + GDP in the cytosol. ATP:GMP phosphotransferase (EC 2.7.4.8), no gene assigned.
- ATP + Cobinamide <=> Triphosphate + Adenosyl cobinamide in the cytosol. ATP:cobinamide Cobeta-adenosyltransferase (EC 2.5.1.17), no gene assigned.
- ATP + Adenosyl cobinamide => H+ + ADP + Adenosyl cobinamide phosphate in the cytosol. Adenosyl cobinamide kinase (EC 2.7.1.156), no gene assigned.
- GTP + Adenosyl cobinamide phosphate <=> PPi + Adenosylcobinamide-GDP in the cytosol. Adenosyl cobinamide phosphate guanyltransferase (EC 2.7.7.62), no gene assigned.
- CoA + apo-ACP <=> H+ + ACP + Adenosine 3-5-bisphosphate in the cytosol. CoA:apo-[acyl-carrier-protein] pantetheinephosphotransferase (EC 2.7.8.7), no gene assigned.
- H2O + Adenosine 3-5-bisphosphate => Phosphate + AMP in the cytosol. Adenosine 3',5'-bisphosphate 3'-phosphohydrolase (EC 3.1.3.7), no gene assigned.
- 3 H+ + 2 NADPH + Malonyl-acyl-carrierprotein- + Palmitoyl-ACP <=> H2O + 2 NADP + CO2 + ACP + Octadecanoyl-ACP in the cytosol. fatty-acyl-ACP synthase (n-C18:0ACP), mitochondrial, no gene assigned.
- CoA + (R)-3-Hydroxyoctanoyl-[acyl-carrier protein] <=> ACP + (R)-Hydroxyoctanoyl-CoA in the cytosol. 3-Hydroxyacyl ACP:CoA Transacylase, no gene assigned.
- H+ + Octadecanoyl-ACP + 1-octadecanoyl-sn-glycerol 3-phosphate => ACP + 1,2-dioctadecanoyl-sn-glycerol 3-phosphate in the cytosol. 1-octadecanoyl-sn-glycerol 3-phosphate O-acyltransferase (n-C18:0) (EC 2.3.1.51), no gene assigned.
- CTP + 1,2-dioctadecanoyl-sn-glycerol 3-phosphate => PPi + H+ + CDP-1,2-dioctadecanoylglycerol in the cytosol. CDP-diacylglycerol synthetase (n-C18:0) (EC 2.7.7.41), no gene assigned.
- Glycerol-3-phosphate + CDP-1,2-dioctadecanoylglycerol => CMP + Phosphatidylglycerophosphate dioctadecanoyl in the cytosol. Phosphatidylglycerol synthase (n-C18:0) (EC 2.7.8.5), no gene assigned.
- H2O + Phosphatidylglycerophosphate dioctadecanoyl => Phosphate + H+ + Phosphatidylglycerol dioctadecanoyl in the cytosol. phosphatidylglycerol phosphate phosphatase (n-C18:0) (EC 3.1.3.27), no gene assigned.
- 2 Phosphatidylglycerol dioctadecanoyl <=> Glycerol + Stearoylcardiolipin (B. subtilis) in the cytosol. stearoyl-cardiolipin synthase, no gene assigned.
- 2 Diisoheptadecanoylphosphatidylglycerol <=> Glycerol + Isoheptadecanoylcardiolipin (B. subtilis) in the cytosol. isoheptadecanoyl-cardiolipin synthase, no gene assigned.
- 2 Dianteisoheptadecanoylphosphatidylglycerol <=> Glycerol + Anteisoheptadecanoylcardiolipin (B. subtilis) in the cytosol. anteisoheptadecanoyl-cardiolipin synthase, no gene assigned.
- Glycerol-3-phosphate + ALPHA-D-GLUCOSE <=> Glycerol + 6-O-phosphonato-alpha-D-glucopyranose in the cytosol. sn-Glycerol-3-phosphate:D-glucose 6-phosphotransferase (EC 2.7.1.142), no gene assigned.
- L-Serine + CDP-1,2-dioctadecanoylglycerol => 2 H+ + CMP + phosphatidylserine dioctadecanoyl in the cytosol. Phosphatidylserine syntase (n-C18:0) (EC 2.7.8.8), no gene assigned.
- 2 H+ + phosphatidylserine dioctadecanoyl => CO2 + phosphatidylethanolamine dioctadecanoyl in the cytosol. Phosphatidylserine decarboxylase (n-C18:0) (EC 4.1.1.65), no gene assigned.
- H2O + 1,2-dioctadecanoyl-sn-glycerol 3-phosphate => Phosphate + H+ + 1,2-Diacyl-sn-glycerol dioctadecanoyl in the cytosol. Phosphatidate phosphatase (n-C18:0) (EC 3.1.3.4), no gene assigned.
- UDP-glucose + 1,2-Diacyl-sn-glycerol dioctadecanoyl <=> UDP + Monoglucosyl-1,2 distearoylglycerol in the cytosol. stearoyl-UDP-glucosyltransferase (monoglucosyl), no gene assigned.
- UDP-glucose + Monoglucosyl-1,2 distearoylglycerol <=> UDP + Diglucosyl-1,2 distearoylglycerol in the cytosol. stearoyl-UDP-glucosyltransferase (diglucosyl), no gene assigned.
- 24 CDPglycerol + Diglucosyl-1,2 distearoylglycerol <=> 24 H+ + 24 CMP + Stearoyllipoteichoic acid (n=24), linked, unsubstituted in the cytosol. stearoyl-lipoteichoic acid synthesis (n=24), linked, unsubstituted (EC 2.7.8.12), no gene assigned.
- 24 UDP-glucose + Stearoyllipoteichoic acid (n=24), linked, unsubstituted <=> 24 UDP + Stearoyllipoteichoic acid (n=24), linked, glucose substituted in the cytosol. stearoyl-lipoteichoic acid synthesis (n=24), linked, glucose substituted (EC 2.4.1.52), no gene assigned.
- 24 UDP-N-acetylglucosamine + Stearoyllipoteichoic acid (n=24), linked, unsubstituted <=> 24 UDP + Stearoyllipoteichoic acid (n=24), linked, N-acetyl-D-glucosamine in the cytosol. stearoyl-lipoteichoic acid synthesis (n=24), linked, N-acetylglucosamine substituted (EC 2.7.8.-), no gene assigned.
- 24 ATP + 24 D-Alanine + Stearoyllipoteichoic acid (n=24), linked, unsubstituted => 24 PPi + 48 H+ + 24 AMP + Stearoyllipoteichoic acid (n=24), linked, D-alanine substituted in the cytosol. stearoyl-lipoteichoic acid synthesis (n=24), unlinked, D-alanine substituted, no gene assigned.
- Glycerol-3-phosphate + Octadecanoyl-ACP => ACP + 1-octadecanoyl-sn-glycerol 3-phosphate in the cytosol. glycerol-3-phosphate acyltransferase (C18:0) (EC 2.3.1.15), no gene assigned.
- Peptidoglycan polymer (n-1 subunits) + Prenol-45n teichoic acid <=> H+ + Undecaprenylphosphate + glycerol teichoic acid (n=45), linked, unsubstituted in the cytosol. Teichoic acid (unsubstituted) export (EC 7.5.2.4, 3.6.3.40), no gene assigned.
- UDP-N-acetylglucosamine + Undecaprenylphosphate <=> UMP + Undecaprenyl diphospho N-acetyl-glucosamine in the cytosol. UDP-N-acetyl-D-glucosamine:undecaprenyl-phosphate N-acetyl-D-glucosamine phosphotransferase (EC 2.7.8.33), no gene assigned.
- H2O + 30 UDP-glucose + 30 UDP-N-acetyl-D-galactosamine <=> 30 H+ + 30 UMP + 30 UDP + tcam in the cytosol. TECA4S, no gene assigned.
- UDP-N-acetyl-D-mannosamine + Undecaprenyl diphospho N-acetyl-glucosamine <=> UDP + N-Acetyl-beta-D-mannosaminyl-1,4-N-acetyl-D- glucosaminyldiphosphoundecaprenol in the cytosol. UDP-N-acetyl-D-mannosamine:N-acetyl-beta-D-glucosaminyldiphosphoundecaprenol beta-1,4-N-acetylmannosaminyltransferase (EC 2.4.1.187), no gene assigned.
- 45 CDPglycerol + N-Acetyl-beta-D-mannosaminyl-1,4-N-acetyl-D- glucosaminyldiphosphoundecaprenol <=> 45 H+ + 45 CMP + Prenol-45n teichoic acid in the cytosol. CDP-glycerol:poly(glycerophosphate) glycerophosphotransferase (EC 2.7.8.12), no gene assigned.
- 45 ATP + 45 D-Alanine + Prenol-45n teichoic acid => 45 PPi + 90 H+ + 45 AMP + Prenol-45n teichoic acid-alanine substituted in the cytosol. D-alanine-poly(phosphoribitol) ligase (EC 6.1.1.13), no gene assigned.
- Peptidoglycan polymer (n-1 subunits) + Prenol-45n teichoic acid-alanine substituted <=> H+ + Undecaprenylphosphate + glycerol teichoic acid (n=45), linked, D-ala substituted in the cytosol. Teichoic acid (D-alanine substituted) export (EC 7.5.2.4, 3.6.3.40), no gene assigned.
- Peptidoglycan polymer (n-1 subunits) + Prenol-45n teichoic acid-glucose substituted <=> H+ + Undecaprenylphosphate + glycerol teichoic acid (n=45), linked, glucose substituted in the cytosol. Teichoic acid (glucose substituted) export (EC 7.5.2.4, 3.6.3.40), no gene assigned.
- H+ + Undecaprenylphosphate + UDP-L-Ara4FN <=> UDP + Undecaprenyl phosphate alpha-L-Ara4FN in the cytosol. UDP-4-deoxy-4-formamido-L-arabinose:undecaprenyl-phosphate 4-deoxy-4-formamido-L-arabinosyltransferase (EC 2.4.2.53, 2.7.8.30), no gene assigned.
- 45 UDP-glucose + Prenol-45n teichoic acid <=> 45 UDP + Prenol-45n teichoic acid-glucose substituted in the cytosol. Poly(glycerol-phosphate) alpha-glucosyltransferase (EC 2.4.1.52), no gene assigned.
- Undecaprenyl-diphospho-N-acetylmuramoyl--N-acetylglucosamine-L-ala-D-glu-meso-2-6-diaminopimeloyl-D-ala-D-ala + Peptidoglycan polymer (n-1 subunits) <=> Bactoprenyl diphosphate + Peptidoglycan polymer (n subunits) in the cytosol. Peptidoglycan subunit synthesis, no gene assigned.
- Fe2+ + Protoporphyrin <=> 2 H+ + Heme in the cytosol. protoheme ferro-lyase (protoporphyrin-forming) (EC 4.99.1.1), no gene assigned.
- Fe2+ + Sirohydrochlorin <=> 2 H+ + Siroheme in the cytosol. sirohydrochlorin ferrochelatase, no gene assigned.
- H2O [cytosol] + ATP [cytosol] + Na+ [cytosol] => Phosphate [cytosol] + H+ [cytosol] + ADP [cytosol] + Na+ [extracellular space]. Na(+)-transporting ATPase (EC 3.6.3.7, 7.2.2.1, 7.2.2.3), encoded by Cecum_out_p_ctg_gfa_seq_fa_len_circular__1423644_1426298.
- H+ [extracellular space] + Xanthosine [extracellular space] <=> H+ [cytosol] + Xanthosine [cytosol]. Xanthosine transport via proton symport, encoded by Cecum_out_p_ctg_gfa_seq_fa_len_circular__1594838_1596493.
- H+ [extracellular space] + Deoxyguanosine [extracellular space] <=> H+ [cytosol] + Deoxyguanosine [cytosol]. deoxyguanosine transport in via proton symport (periplasm), encoded by Cecum_out_p_ctg_gfa_seq_fa_len_circular__1594838_1596493.
- H2O [cytosol] + ATP [cytosol] + Hg2+ [cytosol] => Phosphate [cytosol] + H+ [cytosol] + ADP [cytosol] + Hg2+ [extracellular space]. Mercury (Hg+2) ABC transporter (periplasm), encoded by Cecum_out_p_ctg_gfa_seq_fa_len_circular__1562876_1564633.
- H2O [cytosol] + ATP [cytosol] + K+ [extracellular space] => Phosphate [cytosol] + H+ [cytosol] + ADP [cytosol] + K+ [cytosol]. K(+)-importing ATPase (EC 3.6.3.10, 3.6.3.12, 7.2.2.d), encoded by Cecum_out_p_ctg_gfa_seq_fa_len_circular__1423560_1426298 or Cecum_out_p_ctg_gfa_seq_fa_len_circular__935963_938497.
- H2O [cytosol] + ATP [cytosol] + Mg [extracellular space] => Phosphate [cytosol] + H+ [cytosol] + ADP [cytosol] + Mg [cytosol]. Mg2+-importing ATPase (EC 3.6.3.2, 7.2.2.m), encoded by Cecum_out_p_ctg_gfa_seq_fa_len_circular__1423644_1426298 or Cecum_out_p_ctg_gfa_seq_fa_len_circular__935915_938488.
- 2 H+ [cytosol] + Mg [extracellular space] <=> 2 H+ [extracellular space] + Mg [cytosol]. magnesium (Mg+2) transport in/out via proton antiport (periplasm), no gene assigned.
- H2O [cytosol] + ATP [cytosol] + Pb [cytosol] => Phosphate [cytosol] + H+ [cytosol] + ADP [cytosol] + Pb [extracellular space]. Lead (Pb+2) ABC transporter, encoded by Cecum_out_p_ctg_gfa_seq_fa_len_circular__1562876_1564633 or Cecum_out_p_ctg_gfa_seq_fa_len_circular__592798_590621.
- H2O [cytosol] + ATP [cytosol] + K+ [extracellular space] => Phosphate [cytosol] + ADP [cytosol] + H+ [extracellular space] + K+ [cytosol]. H+/K+ gastric/non-gastric P-ATPase and ABC ATPase, encoded by Cecum_out_p_ctg_gfa_seq_fa_len_circular__1423560_1426298 or Cecum_out_p_ctg_gfa_seq_fa_len_circular__935963_938497.
- H2O [cytosol] + ATP [cytosol] + Na+ [cytosol] + K+ [extracellular space] => Phosphate [cytosol] + H+ [cytosol] + ADP [cytosol] + Na+ [extracellular space] + K+ [cytosol]. Na+/K+-exchanging ATPase, encoded by Cecum_out_p_ctg_gfa_seq_fa_len_circular__1423560_1426298 or Cecum_out_p_ctg_gfa_seq_fa_len_circular__935963_938497.
- H2O [extracellular space] <=> H2O [cytosol]. H2Ot5, no gene assigned.
- NH3 [extracellular space] <=> NH3 [cytosol]. Ammonia transport via diffusion, no gene assigned.
- CO2 [extracellular space] <=> CO2 [cytosol]. CO2 transporter via diffusion, no gene assigned.
- O2 [extracellular space] <=> O2 [cytosol]. O2 transport via diffusion, no gene assigned.
- H+ [extracellular space] + 5-Methylthio-D-ribose [extracellular space] <=> H+ [cytosol] + 5-Methylthio-D-ribose [cytosol]. 5-Methylthio-D-ribose transport in/out via proton symport, no gene assigned.
- H+ [extracellular space] + Acetate [extracellular space] <=> H+ [cytosol] + Acetate [cytosol]. acetate reversible transport via proton symport (EC 2.A.1.13.-), no gene assigned.
- H+ [extracellular space] + Propionate [extracellular space] <=> H+ [cytosol] + Propionate [cytosol]. propionate transp or t in via proton symp or t (EC 2.A.20.-.-), no gene assigned.
- ATP + CoA + Propionate <=> Phosphate + ADP + Propionyl-CoA in the cytosol. Propanoate:CoA ligase (ADP-forming) (EC 6.2.1.13), no gene assigned.
- Urea [extracellular space] <=> Urea [cytosol]. Urea transport via facilitate diffusion, no gene assigned.
- (R)-1,2-Propanediol [cytosol] <=> (R)-1,2-Propanediol [extracellular space]. (R)-Propane-1,2-diol transport via diffusion (extracellular to periplasm), no gene assigned.
- 1,2-Propanediol [cytosol] <=> 1,2-Propanediol [extracellular space]. (S)-Propane-1,2-diol transport via diffusion (extracellular to periplasm), no gene assigned.
- HCN [cytosol] <=> HCN [extracellular space]. Cyanide transport via diffusion (extracellular to periplasm), no gene assigned.
- DMSO [cytosol] <=> DMSO [extracellular space]. Dimethyl sulfoxide transport via diffusion (extracellular to periplasm), no gene assigned.
- Methyl sulfide [cytosol] <=> Methyl sulfide [extracellular space]. Dimethyl sulfide transport via diffusion (extracellular to periplasm), no gene assigned.
- Ethanol [cytosol] <=> Ethanol [extracellular space]. ethanol transport via diffusion (extracellular to periplasm), no gene assigned.
- D-Glyceraldehyde [cytosol] <=> D-Glyceraldehyde [extracellular space]. Glyceraldehyde transport via diffusion (extracellular to periplasm), no gene assigned.
- H2O2 [cytosol] <=> H2O2 [extracellular space]. hydrogen peroxide transport via diffusion (external), no gene assigned.
- Molybdate [cytosol] <=> Molybdate [extracellular space]. molybdate transport via diffusion (extracellular to periplasm), no gene assigned.
- Nitrous oxide [cytosol] <=> Nitrous oxide [extracellular space]. nitrious oxide transport via diffusion (extracellular to periplasm), no gene assigned.
- NO [cytosol] <=> NO [extracellular space]. nitric oxide transport via diffusion (extracellular to periplasm), no gene assigned.
- Propanal [cytosol] <=> Propanal [extracellular space]. propanal transport via diffusion (extracellular to periplasm), no gene assigned.
- (CH3)3NO [cytosol] <=> (CH3)3NO [extracellular space]. Trimethylamine N-oxide transport via diffusion (extracellular to periplasm), no gene assigned.
- MTTL [extracellular space] <=> MTTL [cytosol]. Methanethiol Transport, no gene assigned.
- Methane [extracellular space] <=> Methane [cytosol]. Methane Transport, no gene assigned.
- H+ [extracellular space] + CO [cytosol] <=> H+ [cytosol] + CO [extracellular space]. CO transporter via diffusion, no gene assigned.
- Methanol [extracellular space] <=> Methanol [cytosol]. Methanol diffusion, no gene assigned.
- NAD + Methanol <=> H+ + NADH + Formaldehyde in the cytosol. methanol:NAD+ oxidoreductase (EC 1.1.1.244), no gene assigned.
- Formaldehyde [cytosol] <=> Formaldehyde [extracellular space]. formaldehyde transport via diffusion (extracellular to periplasm), no gene assigned.
- H2O + NAD + Formaldehyde => 2 H+ + NADH + Formate in the cytosol. Formaldehyde:NAD+ oxidoreductase (EC 1.2.1.46), no gene assigned.
- NAD + 2 Formate + 2 Oxidizedferredoxin => H+ + NADH + 2 CO2 + 2 Reducedferredoxin in the cytosol. Formate oxidoreductase (EC 1.2.2.1), no gene assigned.
- 4 H+ [cytosol] + 2 Reducedferredoxin [cytosol] <=> 2 H+ [extracellular space] + 2 Oxidizedferredoxin [cytosol] + H2 [cytosol]. ferredoxin hydrogenase (chemiosmosis) (EC 1.12.7.2), no gene assigned.
- CoA + 2-Oxoglutarate + 2 Oxidizedferredoxin => H+ + CO2 + 2 Reducedferredoxin + Succinyl-CoA in the cytosol. 2-oxoglutarate synthase (reversible), no gene assigned.
- H+ + Glycine + Succinyl-CoA => CoA + CO2 + 5-Aminolevulinate in the cytosol. Succinyl-CoA:glycine C-succinyl-transferase(decarboxylating) (EC 2.3.1.37), no gene assigned.
- 2 5-Aminolevulinate => 2 H2O + H+ + Porphobilinogen in the cytosol. 5-aminolevulinate hydro-lyase (adding 5-aminolevulinate and cyclizing; porphobilinogen-forming) (EC 4.2.1.24), no gene assigned.
- H2O + 4 Porphobilinogen => 4 NH3 + Hydroxymethylbilane in the cytosol. porphobilinogen:(4-[2-carboxyethyl]-3-[carboxymethyl]pyrrol-2-yl)methyltransferase (hydrolysing) (EC 2.5.1.61, 4.3.1.8), no gene assigned.
- Hydroxymethylbilane <=> H2O + UroporphyrinogenIII in the cytosol. Hydroxymethylbilane hydro-lyase(cyclizing) (EC 4.2.1.75), no gene assigned.
- 2 S-Adenosyl-L-methionine + UroporphyrinogenIII <=> H+ + 2 S-Adenosyl-homocysteine + Precorrin 2 in the cytosol. S-Adenosyl-L-methionine:uroporphyrin-III C-methyltransferase (EC 2.1.1.107), no gene assigned.
- NADP + Precorrin 2 <=> 2 H+ + NADPH + Sirohydrochlorin in the cytosol. sirohydrochlorin dehydrogenase, no gene assigned.
- 4 H+ + UroporphyrinogenIII => 4 CO2 + CoproporphyrinogenIII in the cytosol. Uroporphyrinogen-III carboxy-lyase (EC 4.1.1.37), no gene assigned.
- 2 S-Adenosyl-L-methionine + CoproporphyrinogenIII => 2 L-Methionine + 2 CO2 + ProtoporphyrinogenIX + 2 5'-Deoxyadenosine in the cytosol. coproporphyrinogen-III:S-adenosyl-L-methionine oxidoreductase(decarboxylating) (EC 1.3.98.3, 1.3.99.22), no gene assigned.
- H+ [extracellular space] + L-Methionine [extracellular space] <=> H+ [cytosol] + L-Methionine [cytosol]. L-methionine reversible transport via proton symport, no gene assigned.
- 3 Fumarate + ProtoporphyrinogenIX => 3 Succinate + Protoporphyrin in the cytosol. protoporphyrinogen oxidase (anaerobic) (EC 1.3.3.4), no gene assigned.
- H+ + Succinate + FAD => Fumarate + FADH2 in the cytosol. Succinate:(acceptor) oxidoreductase (EC 1.3.99.1), no gene assigned.
- L-Malate <=> H2O + Fumarate in the cytosol. (S)-malate hydro-lyase (fumarate-forming) (EC 4.2.1.2), no gene assigned.
- Phosphate + 5'-Deoxyadenosine => Adenine + 5-Deoxyribose-1-phosphate in the cytosol. 5-deoxyadenosine phosphorylase (EC 2.4.2.28), no gene assigned.
- 5-Deoxyribose-1-phosphate <=> 5-deoxy-D-ribulose-1-phosphate-c0 in the cytosol. S-methyl-5-thioribose-1-phosphate isomerase, no gene assigned.
- 5-deoxy-D-ribulose-1-phosphate-c0 <=> Acetaldehyde + Glycerone-phosphate in the cytosol. 5-deoxyribulose-1-phosphate aldolase, no gene assigned.
- Acetaldehyde [cytosol] <=> Acetaldehyde [extracellular space]. acetaldehyde transport via diffusion (extracellular to periplasm), no gene assigned.
- Acetaldehyde + NH3 + HCN <=> H2O + H+ + alpha-Aminopropiononitrile in the cytosol. rxn01024 (EC 2.7.1.59, 4.2.1.66, 5.1.3.8), no gene assigned.
- 2 H2O + H+ + alpha-Aminopropiononitrile <=> NH3 + L-Alanine in the cytosol. alpha-Aminopropiononitrile aminohydrolase (EC 3.5.5.1), no gene assigned.
- L-Alanine <=> D-Alanine in the cytosol. alanine racemase (EC 5.1.1.10, 5.1.1.1), no gene assigned.
- 24 ATP + 24 D-Alanine + Isoheptadecanoyllipoteichoic acid (n=24), linked, unsubstituted => 24 PPi + 48 H+ + 24 AMP + Isoheptadecanoyllipoteichoic acid (n=24), linked, D-alanine substituted in the cytosol. isoheptadecanoyl-lipoteichoic acid synthesis (n=24), unlinked, D-alanine substituted, no gene assigned.
- 24 ATP + 24 D-Alanine + Anteisoheptadecanoyllipoteichoic acid (n=24), linked, unsubstituted => 24 PPi + 48 H+ + 24 AMP + Anteisoheptadecanoyllipoteichoic acid (n=24), linked, D-alanine substituted in the cytosol. anteisoheptadecanoyl-lipoteichoic acid synthesis (n=24), unlinked, D-alanine substituted, no gene assigned.
- H2O + H+ + D-Alanine + FAD => Pyruvate + NH3 + FADH2 in the cytosol. D-Amino acid dehydrogenase (EC 1.4.99.6), no gene assigned.
- 3-Oxopropanoate + L-Alanine <=> Pyruvate + beta-Alanine in the cytosol. L-Alanine:3-oxopropanoate aminotransferase (EC 2.6.1.18), no gene assigned.
- H+ [extracellular space] + Pyruvate [extracellular space] <=> H+ [cytosol] + Pyruvate [cytosol]. pyruvate reversible transport via proton symport, no gene assigned.
- 2-Oxoglutarate + beta-Alanine <=> L-Glutamate + 3-Oxopropanoate in the cytosol. beta-alanine:2-oxoglutarate aminotransferase (EC 2.6.1.19, 2.6.1.55), no gene assigned.
- 2-Oxoglutarate + L-Lysine <=> L-Glutamate + 2-Aminoadipate 6-semialdehyde in the cytosol. L-Lysine:2-oxoglutarate 6-aminotransferase (EC 2.6.1.36), no gene assigned.
- ATP + L-Glutamate + L-Cysteine => Phosphate + H+ + ADP + gamma-Glutamylcysteine in the cytosol. L-Glutamate:L-cysteine gamma-ligase (ADP-forming) (EC 6.3.2.2), no gene assigned.
- ATP + Glycine + gamma-Glutamylcysteine => Phosphate + H+ + ADP + GSH in the cytosol. gamma-L-Glutamyl-L-cysteine:glycine ligase (ADP-forming) (EC 6.3.2.3), no gene assigned.
- 2-Oxoglutarate + L-2-Aminoadipate <=> L-Glutamate + 2-Oxoadipate in the cytosol. L-2-Aminoadipate:2-oxoglutarate aminotransferase (EC 2.6.1.39), no gene assigned.
- ATP + L-Glutamate + Dihydropteroate => Phosphate + H+ + ADP + Dihydrofolate in the cytosol. 7,8-dihydropteroate:L-glutamate ligase (ADP-forming) (EC 6.3.2.12), no gene assigned.
- NAD + Tetrahydrofolate <=> H+ + NADH + Dihydrofolate in the cytosol. 5,6,7,8-Tetrahydrofolate:NAD+ oxidoreductase (EC 1.5.1.3, 1.5.1.4), no gene assigned.
- 2-Oxoglutarate + phosphoserine <=> L-Glutamate + 3-Phosphonooxypyruvate in the cytosol. 3-Phosphoserine:2-oxoglutarate aminotransferase (EC 2.6.1.52), no gene assigned.
- NAD + 3-Phosphoglycerate <=> H+ + NADH + 3-Phosphonooxypyruvate in the cytosol. 3-Phospho-D-glycerate:NAD+ 2-oxidoreductase (EC 1.1.1.95), no gene assigned.
- H2O + PAN <=> beta-Alanine + Pantoate in the cytosol. Pantothenate amidohydrolase (EC 3.5.1.22), no gene assigned.
- NADP + Pantoate <=> H+ + NADPH + 2-Dehydropantoate in the cytosol. (R)-Pantoate:NADP+ 2-oxidoreductase (EC 1.1.1.169), no gene assigned.
- H2O + 5-10-Methylenetetrahydrofolate + 3-Methyl-2-oxobutanoate <=> Tetrahydrofolate + 2-Dehydropantoate in the cytosol. 5,10-Methylenetetrahydrofolate:3-methyl-2-oxobutanoate hydroxymethyltransferase (EC 2.1.2.11), no gene assigned.
- 10-Formyltetrahydrofolate + GAR <=> H+ + Tetrahydrofolate + N-Formyl-GAR in the cytosol. 10-Formyltetrahydrofolate:5'-phosphoribosylglycinamide formyltransferase (EC 2.1.2.2), no gene assigned.
- 10-Formyltetrahydrofolate + AICAR <=> Tetrahydrofolate + FAICAR in the cytosol. 10-Formyltetrahydrofolate:5'-phosphoribosyl-5-amino-4-imidazolecarboxamide formyltransferase (EC 2.1.2.3), no gene assigned.
- H2O + IMP <=> FAICAR in the cytosol. IMP 1,2-hydrolase (decyclizing) (EC 2.1.2.3, 3.5.4.10), no gene assigned.
- H2O + ATP + L-Glutamine + N-Formyl-GAR => Phosphate + H+ + ADP + L-Glutamate + 5'-Phosphoribosylformylglycinamidine in the cytosol. 5'-Phosphoribosylformylglycinamide:L-glutamine amido-ligase (ADP-forming) (EC 6.3.5.3), no gene assigned.
- ATP + 5'-Phosphoribosylformylglycinamidine => Phosphate + H+ + ADP + AIR in the cytosol. 2-(Formamido)-N1-(5-phosphoribosyl)acetamidine cyclo-ligase (ADP-forming) (EC 6.3.3.1), no gene assigned.
- H2O + ATP + CO2 + AIR => Phosphate + 2 H+ + ADP + 5'-Phosphoribosyl-4-carboxy-5-aminoimidazole in the cytosol. phosphoribosylaminoimidazole carboxylase (ATP-dependent), no gene assigned.
- ATP + L-Aspartate + 5'-Phosphoribosyl-4-carboxy-5-aminoimidazole => Phosphate + H+ + ADP + SAICAR in the cytosol. 1-(5-Phosphoribosyl)-5-amino-4-carboxyimidazole:L-aspartate ligase (ADP-forming) (EC 6.3.2.6), no gene assigned.
- Pantoate [cytosol] <=> Pantoate [extracellular space]. pantothenate mitochondrial transport, no gene assigned.
- L-Aspartate + Glycerone-phosphate + FAD => 2 H2O + Phosphate + FADH2 + Quinolinate in the cytosol. L-aspartate oxidase, no gene assigned.
- H+ + PRPP + Quinolinate => PPi + CO2 + Nicotinate ribonucleotide in the cytosol. Nicotinate-nucleotide:pyrophosphate phosphoribosyltransferase (carboxylating) (EC 2.4.2.19), no gene assigned.
- 2 NAD + 2 Reducedferredoxin + 5-Methyltetrahydrofolate <=> 2 NADH + 5-10-Methylenetetrahydrofolate + 2 Oxidizedferredoxin in the cytosol. methylene tetrahydrofolate reductase (bifurcating), no gene assigned.
- 5-10-Methylenetetrahydrofolate + FADH2 + dUMP => H+ + Tetrahydrofolate + FAD + dTMP in the cytosol. 5,10-methylenetetrahydrofolate,NADPH:dUMP C-methyltransferase (EC 2.1.1.148), no gene assigned.
- H+ + ATP + dTMP <=> ADP + dTDP in the cytosol. ATP:dTMP phosphotransferase (EC 2.7.4.13, 2.7.4.12), no gene assigned.